One subsystem of filtered-Reactions.tbl (DriesClose/Validation-PaRMMoSaHN), a genome-scale metabolic model of an organism or community that the file does not name: 23 reactions and 13 genes.

- L-Serine -> Pyruvate + NH3 in the cytosol. L-serine ammonia-lyase (EC 4.3.1.19, 4.2.1.16), encoded by EABAIN_04440 and EABAIN_04445.
- H+ + 2 Pyruvate -> CO2 + ALCTT in the cytosol. pyruvate:pyruvate acetaldehydetransferase (decarboxylating) (EC 2.2.1.6, 4.1.3.18), encoded by (EABAIN_06315 or EABAIN_06475 or EABAIN_11345) and EABAIN_06480.
- ALCTT + TPP <-> Pyruvate + 2-Hydroxyethyl-ThPP in the cytosol. 2-Acetolactate pyruvate-lyase (carboxylating) (EC 2.2.1.6, 4.1.3.18), encoded by (EABAIN_06315 or EABAIN_06475 or EABAIN_11345) and EABAIN_06480.
- H+ + Pyruvate + TPP -> CO2 + 2-Hydroxyethyl-ThPP in the cytosol. pyruvate:thiamin diphosphate acetaldehydetransferase (decarboxylating) (EC 2.2.1.6, 4.1.3.18), encoded by EABAIN_00235 and (EABAIN_00240 or EABAIN_06480) and (EABAIN_06315 or EABAIN_06475 or EABAIN_11345).
- 2-Hydroxyethyl-ThPP + 2-Oxobutyrate <-> TPP + 2-Aceto-2-hydroxybutanoate in the cytosol. (S)-2-Aceto-2-hydroxybutanoate pyruvate-lyase (carboxylating) (EC 2.2.1.6, 4.1.3.18), encoded by (EABAIN_06315 or EABAIN_06475 or EABAIN_11345) and EABAIN_06480.
- TPP + (2S)-2-hydroxy-2-methyl-3-oxobutanoate <-> Pyruvate + 2-Hydroxyethyl-ThPP in the cytosol. (S)-2-Acetolactate pyruvate-lyase (carboxylating) (EC 2.2.1.6, 4.1.3.18), encoded by (EABAIN_06315 or EABAIN_06475 or EABAIN_11345) and EABAIN_06480.
- H+ + Pyruvate + 2-Oxobutyrate -> CO2 + 2-Aceto-2-hydroxybutanoate in the cytosol. pyruvate:2-oxobutanoate acetaldehydetransferase (decarboxylating) (EC 2.2.1.6, 4.1.3.18), encoded by (EABAIN_06315 or EABAIN_06475 or EABAIN_11345) and EABAIN_06480.
- 2-Aceto-2-hydroxybutanoate <-> (R)-3-Hydroxy-3-methyl-2-oxopentanoate in the cytosol. (S)-2-Aceto-2-hydroxybutanoate:NADP+ oxidoreductase (isomerizing) (EC 1.1.1.86, 1.1.1.89), encoded by EABAIN_06445 or EABAIN_06485.
- NADP + 2,3-Dihydroxy-3-methylvalerate <-> H+ + NADPH + (R)-3-Hydroxy-3-methyl-2-oxopentanoate in the cytosol. (R)-2,3-Dihydroxy-3-methylpentanoate:NADP+ oxidoreductase (isomerizing) (EC 1.1.1.86, 1.1.1.89), encoded by EABAIN_06445 or EABAIN_06485.
- H+ + NADPH + 2-Aceto-2-hydroxybutanoate <-> NADP + 2,3-Dihydroxy-3-methylvalerate in the cytosol. ketol-acid reductoisomerase (2-Acetolactate) (EC 1.1.1.86, 1.1.1.89), encoded by EABAIN_06445 or EABAIN_06485.
- 2,3-Dihydroxy-3-methylvalerate -> H2O + 3MOP in the cytosol. (R)-2,3-Dihydroxy-3-methylpentanoate hydro-lyase (EC 4.2.1.9), encoded by EABAIN_06470.
- 2-Oxoglutarate + L-Isoleucine <-> L-Glutamate + 3MOP in the cytosol. L-Isoleucine:2-oxoglutarate aminotransferase (EC 2.6.1.42), encoded by EABAIN_06920.
- 2-Oxoglutarate + L-Leucine <-> L-Glutamate + 4MOP in the cytosol. L-Leucine:2-oxoglutarate aminotransferase (EC 2.6.1.42), encoded by EABAIN_06920.
- 2-Oxoglutarate + L-Valine <-> L-Glutamate + 3-Methyl-2-oxobutanoate in the cytosol. L-Valine:2-oxoglutarate aminotransferase (EC 2.6.1.42), encoded by EABAIN_06920.
- 2,3-Dihydroxy-3-methylvalerate -> H2O + (R)-2-Oxo-3-methylpentanoate in the cytosol. dihydroxy-acid dehydratase (2,3-dihydroxy-3-methylpentanoate) (EC 4.2.1.9), encoded by EABAIN_06470.
- H+ + 2 Pyruvate -> CO2 + (2S)-2-hydroxy-2-methyl-3-oxobutanoate in the cytosol. pyruvate:pyruvate acetaldehydetransferase (decarboxylating) (EC 2.2.1.6, 4.1.3.18), encoded by (EABAIN_06315 or EABAIN_06475 or EABAIN_11345) and EABAIN_06480.
- NADP + (2R)-2,3-dihydroxy-3-methylbutanoate <-> H+ + NADPH + (2S)-2-hydroxy-2-methyl-3-oxobutanoate in the cytosol. (R)-2,3-Dihydroxy-3-methylbutanoate:NADP+ oxidoreductase (isomerizing) (EC 1.1.1.86, 1.1.1.89), encoded by EABAIN_06445 or EABAIN_06485.
- (2S)-2-hydroxy-2-methyl-3-oxobutanoate <-> 2-Oxo-3-hydroxyisovalerate in the cytosol. (S)-2-Acetolactate methylmutase (EC 1.1.1.86, 1.1.1.89), encoded by EABAIN_06445 or EABAIN_06485.
- NADP + 2,3-Dihydroxy-isovalerate <-> H+ + NADPH + 2-Oxo-3-hydroxyisovalerate in the cytosol. (R)-2,3-Dihydroxy-3-methylbutanoate:NADP+ oxidoreductase (isomerizing) (EC 1.1.1.86, 1.1.1.89), encoded by EABAIN_06445 or EABAIN_06485.
- H+ + ALCTT + NADPH -> NADP + 2,3-Dihydroxy-isovalerate in the cytosol. 2,3-Dihydroxy-3-methylbutanoate:NADP+ oxidoreductase (isomerizing) (EC 1.1.1.86, 1.1.1.89), encoded by EABAIN_06445 or EABAIN_06485.
- 2,3-Dihydroxy-isovalerate -> H2O + 3-Methyl-2-oxobutanoate in the cytosol. 2,3-Dihydroxy-3-methylbutanoate hydro-lyase (EC 4.2.1.9), encoded by EABAIN_06470.
- L-Threonine -> NH3 + 2-Oxobutyrate in the cytosol. L-threonine ammonia-lyase (2-oxobutanoate-forming) (EC 4.3.1.19, 4.2.1.16), encoded by EABAIN_06490.
- (2R)-2,3-dihydroxy-3-methylbutanoate -> H2O + 3-Methyl-2-oxobutanoate in the cytosol. (R)-2,3-Dihydroxy-3-methylbutanoate hydro-lyase (EC 4.2.1.9), encoded by EABAIN_06470.

Subsystem: L-isoleucine biosynthesis I (from threonine)